# Amino sugar and nucleotide sugar metabolism - Xanthomonas oryzae pv. oryzae PXO99A
KEGG pathway xop00520
Organism: Xanthomonas oryzae pv. oryzae PXO99A (Prokaryotes > Bacteria > other Gammaproteobacteria > Xanthomonas)
The steps and any description are KEGG's general ones. This genome's genes are matched to them by orthology.
Class: Metabolism > Glycan biosynthesis and metabolism

UDP-MurNAc biosynthesis, Fru-6P => UDP-MurNAc (module M00995, complete in this genome)
(1) D-Fructose 6-phosphate => D-Glucosamine 6-phosphate. L-Glutamine + D-Fructose 6-phosphate <=> L-Glutamate + D-Glucosamine 6-phosphate (R00768, EC 2.6.1.16). Catalysed by glutamine---fructose-6-phosphate transaminase (isomerizing): glmS (PXO_03126), PXO_04323.
(2) D-Glucosamine 6-phosphate <=> alpha-D-Glucosamine 1-phosphate. alpha-D-Glucosamine 1-phosphate <=> D-Glucosamine 6-phosphate (R02060, EC 5.4.2.10). Catalysed by phosphoglucosamine mutase: glmM (PXO_01274).
(3) alpha-D-Glucosamine 1-phosphate => N-Acetyl-alpha-D-glucosamine 1-phosphate. Acetyl-CoA + alpha-D-Glucosamine 1-phosphate <=> CoA + N-Acetyl-alpha-D-glucosamine 1-phosphate (R05332, EC 2.3.1.157). Catalysed by bifunctional UDP-N-acetylglucosamine pyrophosphorylase / glucosamine-1-phosphate N-acetyltransferase: glmU (PXO_03117).
(4) N-Acetyl-alpha-D-glucosamine 1-phosphate => UDP-N-acetyl-alpha-D-glucosamine. UTP + N-Acetyl-alpha-D-glucosamine 1-phosphate <=> Diphosphate + UDP-N-acetyl-alpha-D-glucosamine (R00416, EC 2.7.7.23). Catalysed by bifunctional UDP-N-acetylglucosamine pyrophosphorylase / glucosamine-1-phosphate N-acetyltransferase: glmU.
(5) UDP-N-acetyl-alpha-D-glucosamine => UDP-N-acetyl-3-(1-carboxyvinyl)-D-glucosamine. Phosphoenolpyruvate + UDP-N-acetyl-alpha-D-glucosamine <=> UDP-N-acetyl-3-(1-carboxyvinyl)-D-glucosamine + Orthophosphate (R00660, EC 2.5.1.7). Catalysed by UDP-N-acetylglucosamine 1-carboxyvinyltransferase: murA (PXO_02234).
(6) UDP-N-acetyl-3-(1-carboxyvinyl)-D-glucosamine => UDP-N-acetylmuramate. UDP-N-acetylmuramate + NAD+ <=> UDP-N-acetyl-3-(1-carboxyvinyl)-D-glucosamine + NADH + H+ (R03191, EC 1.3.1.98). Catalysed by UDP-N-acetylmuramate dehydrogenase: murB (PXO_00806). Alternatively: UDP-N-acetylmuramate + NADP+ <=> UDP-N-acetyl-3-(1-carboxyvinyl)-D-glucosamine + NADPH + H+ (R03192, EC 1.3.1.98). Catalysed by UDP-N-acetylmuramate dehydrogenase: murB.

UDP-MurNAc biosynthesis, anhMurNAc => UDP-MurNAc (module M00996, complete in this genome)
(1) 1,6-Anhydro-N-acetyl-beta-muramate => N-Acetylmuramic acid 6-phosphate. ATP + 1,6-Anhydro-N-acetyl-beta-muramate + H2O <=> ADP + N-Acetylmuramic acid 6-phosphate (R12755, EC 2.7.1.170). Catalysed by anhydro-N-acetylmuramic acid kinase: PXO_02937.
(2) N-Acetylmuramic acid 6-phosphate => N-Acetylmuramate. N-Acetylmuramic acid 6-phosphate + H2O <=> N-Acetylmuramate + Orthophosphate (R11785, EC 3.1.3.105). Catalysed by N-acetyl-D-muramate 6-phosphate phosphatase: gph (PXO_00378).
(3) N-Acetylmuramate => N-Acetylmuramic acid alpha-1-phosphate. N-Acetylmuramate + ATP <=> N-Acetylmuramic acid alpha-1-phosphate + ADP (R11024, EC 2.7.1.221). Catalysed by N-acetylmuramate 1-kinase: PXO_02246.
(4) N-Acetylmuramic acid alpha-1-phosphate => UDP-N-acetylmuramate. N-Acetylmuramic acid alpha-1-phosphate + UTP <=> UDP-N-acetylmuramate + Diphosphate (R11025, EC 2.7.7.99). Catalysed by N-acetyl-alpha-D-muramate 1-phosphate uridylyltransferase: PXO_02245.

UDP-Glc biosynthesis, Glc => UDP-Glc (module M00549, complete in this genome)
(1) alpha-D-Glucose => alpha-D-Glucose 6-phosphate. ATP + alpha-D-Glucose <=> ADP + alpha-D-Glucose 6-phosphate (R01786, EC 2.7.1.2). Catalysed by glucokinase: glk (PXO_00609), glk (PXO_01645).
(2) alpha-D-Glucose 6-phosphate <=> D-Glucose 1-phosphate. D-Glucose 1-phosphate <=> alpha-D-Glucose 6-phosphate (R00959, EC 5.4.2.2). Catalysed by phosphomannomutase / phosphoglucomutase: xanA (PXO_03174), PXO_02922.
(3) D-Glucose 1-phosphate <=> UDP-glucose. UTP + D-Glucose 1-phosphate <=> Diphosphate + UDP-glucose (R00289, EC 2.7.7.9). Catalysed by UTP--glucose-1-phosphate uridylyltransferase: PXO_00897.

GDP-Man biosynthesis, Fru-6P => GDP-Man (module M01000, complete in this genome)
(1) D-Fructose 6-phosphate <=> D-Mannose 6-phosphate. D-Mannose 6-phosphate <=> D-Fructose 6-phosphate (R00772, EC 5.3.1.8). Catalysed by mannose-1-phosphate guanylyltransferase / mannose-6-phosphate isomerase: xanB (PXO_03173).
(2) D-Mannose 6-phosphate <=> D-Mannose 1-phosphate (R01818, EC 5.4.2.8). Catalysed by phosphomannomutase / phosphoglucomutase: xanA, PXO_02922.
(3) D-Mannose 1-phosphate <=> GDP-mannose. GTP + D-Mannose 1-phosphate <=> Diphosphate + GDP-mannose (R00885, EC 2.7.7.13). Catalysed by mannose-1-phosphate guanylyltransferase / mannose-6-phosphate isomerase: xanB.

UDP-GlcA/GalA biosynthesis, UDP-Glc => UDP-GlcA => UDP-GalA (module M00999, complete in this genome)
(1) UDP-glucose => UDP-glucuronate. UDP-glucose + H2O + 2 NAD+ <=> UDP-glucuronate + 2 NADH + 2 H+ (R00286, EC 1.1.1.22). Catalysed by UDPglucose 6-dehydrogenase: PXO_01224.
(2) UDP-glucuronate <=> UDP-D-galacturonate (R01385, EC 5.1.3.6). Catalysed by UDP-glucuronate 4-epimerase: PXO_02926.

Further reactions
N-Acetyl-D-glucosamine 6-phosphate => D-Glucosamine 6-phosphate. N-Acetyl-D-glucosamine 6-phosphate + H2O <=> D-Glucosamine 6-phosphate + Acetate (R02059, EC 3.5.1.25). Catalysed by N-acetylglucosamine-6-phosphate deacetylase: nagA (PXO_04324).
N-Acetyl-D-glucosamine => N-Acetyl-alpha-D-glucosamine 1-phosphate. N-Acetyl-D-glucosamine + ATP <=> N-Acetyl-alpha-D-glucosamine 1-phosphate + ADP (R08968, EC 2.7.1.162, 2.7.1.-). Catalysed by N-acetylmuramate 1-kinase: PXO_02246.
Chitobiose => N-Acetyl-D-glucosamine. Chitobiose + H2O <=> 2 N-Acetyl-D-glucosamine (R00022, EC 3.2.1.52). Catalysed by beta-N-acetylhexosaminidase: PXO_01728; hexosaminidase: PXO_01641.
alpha-D-Glucose 6-phosphate <=> beta-D-Fructose 6-phosphate (R02740, EC 5.3.1.9). Catalysed by glucose-6-phosphate isomerase: pgi (PXO_00687).
alpha-D-Glucose 6-phosphate <=> D-Fructose 6-phosphate (R13199, EC 5.3.1.9). Catalysed by glucose-6-phosphate isomerase: pgi.
1,4-beta-D-Xylan => D-Xylose. D-Xylose + 1,4-beta-D-Xylan <=> 1,4-beta-D-Xylan + H2O (R01433, EC 3.2.1.37). Catalysed by xylan 1,4-beta-xylosidase: PXO_03261, xylosidase (PXO_03855).
Arabinan => L-Arabinose. Arabinan + H2O <=> Arabinan + L-Arabinose (R01762, EC 3.2.1.55). Catalysed by alpha-L-arabinofuranosidase: PXO_02260.
D-Mannose => D-Mannose 6-phosphate. Protein N(pi)-phospho-L-histidine + D-Mannose <=> Protein histidine + D-Mannose 6-phosphate (R02630, EC 2.7.1.191). Catalysed by mannose PTS system EIIA component: PXO_02221.
D-Fructose => D-Fructose 6-phosphate. ATP + D-Fructose <=> ADP + D-Fructose 6-phosphate (R00760, EC 2.7.1.4). Catalysed by fructokinase: PXO_01230.

Other genes on the map
PXO_01511: VI polysaccharide biosynthesis protein VipA/tviB [K02474; EC 1.1.1.136, 1.1.1.-]

Modules complete in this genome
UDP-Glc biosynthesis, Glc => UDP-Glc (M00549)
UDP-GlcNAc biosynthesis, prokaryotes, Fru-6P => UDP-GlcNAc (M00909)
UDP-MurNAc biosynthesis, Fru-6P => UDP-MurNAc (M00995)
UDP-GlcA/GalA biosynthesis, UDP-Glc => UDP-GlcA => UDP-GalA (M00999)
UDP-MurNAc biosynthesis, anhMurNAc => UDP-MurNAc (M00996)
GDP-Man biosynthesis, Fru-6P => GDP-Man (M01000)
